alginate biosynthesis II (bacterial) in Pseudomonas putida KT2440
Subsystem of RA10 (SystemsBioinformatics/pub-data), a genome-scale metabolic model of Pseudomonas putida KT2440. It holds 4 reactions and 3 genes.

1. acetyl donor transporter
   ->
   Genes: PP_1280

2. polymannuronate transporter
   ->
   Genes: PP_1283

3. mannuronan C-5 epimerase;mannuronan C5 epimerase, EC 5.1.3.37
   Poly-beta-D-Mannuronate -> (alginate)n  (system)
   Genes: PP_1283

4. GDP-mannose 6-dehydrogenase;GDP-mannose dehydrogenase, EC 1.1.1.132
   GDP-alpha-D-mannose + 2 NAD+ + H2O -> GDP-alpha-D-mannuronate + 2 NADH + 3 H+  (system)
   Genes: PP_1288

Genes: PP_1280, PP_1283, PP_1288